Riboflavin metabolism in Gardnerella vaginalis 409-05
Subsystem of KBase model GCF_000025205.1, a genome-scale metabolic model of Gardnerella vaginalis 409-05. It holds 9 reactions and 1 gene.
The model file names no subsystems; reactions are grouped by the subsystem or pathway that their identifiers have in BiGG, VMH, KEGG or MetaCyc, so a group may be only a fragment of its pathway.

reaction | equation | compartment | EC | gene rule | PMID
D-ribulose 5-phosphate formate-lyase (L-3,4-dihydroxybutan-2-one 4-phosphate-forming) | D-Ribulose5-phosphate → Formate + H+ + 3-4-dihydroxy-2-butanone4-phosphate | cytosol | 4.1.99.12 | - | -
5-amino-6-(D-ribitylamino)uracil butanedionetransferase | 4--1-D-Ribitylamino-5-aminouracil + 3-4-dihydroxy-2-butanone4-phosphate → 2 H2O + Phosphate + H+ + 6-7-Dimethyl-8--1-D-ribityllumazine | cytosol | 2.5.1.78 | - | -
6,7-Dimethyl-8-(1-D-ribityl)lumazine:6,7-dimethyl-8-(1-D-ribityl)lumazine 2,3-butanediyltransferase | H+ + 2 6-7-Dimethyl-8--1-D-ribityllumazine → Riboflavin + 4--1-D-Ribitylamino-5-aminouracil | cytosol | 2.5.1.9 | - | -
ATP:riboflavin 5'-phosphotransferase | ATP + Riboflavin ⇌ ADP + FMN + H+ | cytosol | 2.7.1.26 | HMPREF0424_RS01440 | -
ATP:FMN adenylyltransferase | ATP + FMN → PPi + FAD | cytosol | 2.7.7.2 | HMPREF0424_RS01440 | -
GTP 7,8-8,9-dihydrolase (diphosphate-forming) | 3 H2O + GTP → PPi + Formate + 3 H+ + 2,5-Diamino-6-(5'-phosphoribosylamino)-4-pyrimidineone | cytosol | 3.5.4.25 | - | -
2,5-Diamino-6-hydroxy-4-(5-phosphoribosylamino)-pyrimidine 2-aminohydrolase | H2O + H+ + 2,5-Diamino-6-(5'-phosphoribosylamino)-4-pyrimidineone → NH3 + 5-Amino-6--5-phosphoribosylaminouracil | cytosol | 3.5.4.26 | - | -
5-amino-6-(5-phosphoribitylamino)uracil:NADP+ 1'-oxidoreductase | NADPH + H+ + 5-Amino-6--5-phosphoribosylaminouracil → NADP + 5-Amino-6--5-phosphoribitylaminouracil | cytosol | 1.1.1.193 | - | -
pyrimidine phosphatase | H2O + 5-Amino-6--5-phosphoribitylaminouracil → Phosphate + 4--1-D-Ribitylamino-5-aminouracil | cytosol | 3.1.3.-, 3.1.3.104 | - | -